# Cyanoamino acid metabolism - Mycoplasma haemofelis Ohio2
KEGG pathway mhf00460
Organism: Mycoplasma haemofelis Ohio2 (Prokaryotes > Bacteria > Mycoplasmatota > Mycoplasma)
The steps and any description are KEGG's general ones. This genome's genes are matched to them by orthology.
Only part of this genome's gene assignments is listed here.
Class: Metabolism > Metabolism of other amino acids

Reactions:
- Glycine <=> L-Serine. 5,10-Methylenetetrahydrofolate + Glycine + H2O <=> Tetrahydrofolate + L-Serine (R00945, EC 2.1.2.1). Catalysed by glycine hydroxymethyltransferase: glyA (MHF_0102).
